Glycolysis / Gluconeogenesis in an organism or community that the file does not name
Subsystem of iCTH665 (maranasgroup/iCTH669), a genome-scale metabolic model of an organism or community that the file does not name. It holds 15 reactions and 21 genes.
The model file names no subsystems; reactions are grouped by the subsystem or pathway that their identifiers have in BiGG, VMH, KEGG or MetaCyc, so a group may be only a fragment of its pathway.

1. Fructose-bisphosphate aldolase, EC 4.1.2.13
   D fructose 1 6 bisphosphate c ⇌ Glycerone phosphate c + Glyceraldehyde3 phosphate c  (cytosol)
   Genes: GenBank_fructose__1,6__bisphosphate_aldolase,_class_II_Clo1313_1875 or GenBank_HpcH/HpaI_aldolase_Clo1313_0238

2. Triose-phosphate isomerase, EC 5.3.1.1
   Glyceraldehyde3 phosphate c ⇌ Glycerone phosphate c  (cytosol)
   Genes: GenBank_triosephosphate_isomerase_Clo1313_2093

3. Glyceraldehyde-3-phosphate dehydrogenase, EC 1.2.1.12, 1.2.1.59
   Glyceraldehyde3 phosphate c + NAD_c + Phosphate_c ⇌ 1 3 Bisphospho D glycerate c + H plus c + NADH_c  (cytosol)
   Genes: GenBank_glyceraldehyde__3__phosphate_dehydrogenase,_type_I_Clo1313_2095

4. Phosphoglycerate kinase, EC 2.7.2.3
   1 3 Bisphospho D glycerate c + ADP_c → 3 Phosphoglycerate c + ATP_c  (cytosol)
   Genes: GenBank_Phosphoglycerate_kinase_Clo1313_2094

5. Phosphoglycerate mutase, EC 5.4.2.1
   3 Phosphoglycerate c ⇌ 2 Phospho D glycerate c  (cytosol)
   Genes: GenBank_proposed_homoserine_kinase_Clo1313_0966 or GenBank_phosphoglycerate_mutase,_2,3__bisphosphoglycerate__independent_Clo1313_2092 or GenBank_metalloenzyme_domain_protein_Clo1313_2745

6. Enolase, EC 4.2.1.11
   2 Phospho D glycerate c ⇌ H2O_c + Phosphoenolpyruvate_c  (cytosol)
   Genes: GenBank_enolase_Clo1313_2090

7. Phosphoenolpyruvate carboxykinase (GTP), EC 4.1.1.32
   CO2_c + GDP_c + Phosphoenolpyruvate_c → GTP_c + Oxaloacetate_c  (cytosol)
   Genes: GenBank_Phosphoenolpyruvate_carboxykinase_GTP_Clo1313_0415

8. ATP:beta-D-glucose 6-phosphotransferase, EC 2.7.1.2
   D Glucose c + GTP_c → D glucose 6 phosphate c + GDP_c + H plus c  (cytosol)
   Genes: GenBank_glucokinase,_ROK_family_Clo1313_0489 or GenBank_ROK_family_protein_Clo1313_1831

9. Glucose-6-phosphate isomerase, EC 5.3.1.9
   D glucose 6 phosphate c ⇌ D fructose 6 phosphate c  (cytosol)
   Genes: GenBank_Glucose__6__phosphate_isomerase_Clo1313_2015

10. L-lactate dehydrogenase, EC 1.1.1.27
   H plus c + NADH_c + Pyruvate_c ⇌ L Lactate c + NAD_c  (cytosol)
   Genes: GenBank_L__lactate_dehydrogenase_Clo1313_1878 or GenBank_L__lactate_dehydrogenase_Clo1313_1160

11. Alcohol dehydrogenase (ethanol), NADPH-using, EC 1.1.1.1, 1.1.1.184, 1.1.1.2, 1.1.1.21, 1.1.1.71
   Acetaldehyde_c + H plus c + NADPH_c → Ethanol_c + NADP_c  (cytosol)
   Genes: GenBank_iron__containing_alcohol_dehydrogenase_Clo1313_1798

12. Glucose-1-phosphate adenylyltransferase, EC 2.7.7.27
   ATP_c + H plus c + Glucose 1 phosphate c → ADPglucose_c + PPi_c  (cytosol)
   Genes: GenBank_glucose__1__phosphate_adenylyltransferase_Clo1313_0717 or GenBank_glucose__1__phosphate_adenylyltransferase,_GlgD_subunit_Clo1313_0718

13. Glycogen synthase (ADPGlc), EC 2.4.1.21
   ADPglucose_c → ADP_c + H plus c + Glycogen_c  (cytosol)
   Genes: GenBank_glycogen/starch_synthase,_ADP__glucose_type_Clo1313_0974 or GenBank_glycogen/starch_synthase,_ADP__glucose_type_Clo1313_1947

14. Glycogen phosphorylase, EC 2.4.1.1
   Glycogen_c + Phosphate_c → Glucose 1 phosphate c  (cytosol)
   Genes: GenBank_alpha__glucan_phosphorylase_Clo1313_1867

15. Hexokinase (D-glucose:ATP), EC 2.7.1.1, 2.7.1.2
   ATP_c + D Glucose c → ADP_c + D glucose 6 phosphate c + H plus c  (cytosol)
   Genes: GenBank_glucokinase,_ROK_family_Clo1313_0489

Genes: GenBank_Phosphoenolpyruvate_carboxykinase_GTP_Clo1313_0415, GenBank_enolase_Clo1313_2090, GenBank_L__lactate_dehydrogenase_Clo1313_1878, GenBank_L__lactate_dehydrogenase_Clo1313_1160, GenBank_iron__containing_alcohol_dehydrogenase_Clo1313_1798, GenBank_glucose__1__phosphate_adenylyltransferase_Clo1313_0717, GenBank_glucose__1__phosphate_adenylyltransferase,_GlgD_subunit_Clo1313_0718, GenBank_triosephosphate_isomerase_Clo1313_2093, GenBank_glyceraldehyde__3__phosphate_dehydrogenase,_type_I_Clo1313_2095, GenBank_Phosphoglycerate_kinase_Clo1313_2094, GenBank_proposed_homoserine_kinase_Clo1313_0966, GenBank_phosphoglycerate_mutase,_2,3__bisphosphoglycerate__independent_Clo1313_2092, GenBank_metalloenzyme_domain_protein_Clo1313_2745, GenBank_glucokinase,_ROK_family_Clo1313_0489, GenBank_ROK_family_protein_Clo1313_1831, GenBank_fructose__1,6__bisphosphate_aldolase,_class_II_Clo1313_1875, GenBank_HpcH/HpaI_aldolase_Clo1313_0238, GenBank_glycogen/starch_synthase,_ADP__glucose_type_Clo1313_0974, GenBank_glycogen/starch_synthase,_ADP__glucose_type_Clo1313_1947, GenBank_alpha__glucan_phosphorylase_Clo1313_1867, GenBank_Glucose__6__phosphate_isomerase_Clo1313_2015